# Microbial metabolism in diverse environments - Chromohalobacter canadensis (part 1 of 2)
KEGG pathway ccag01120
Organism: Chromohalobacter canadensis (Prokaryotes > Bacteria > other Gammaproteobacteria > Chromohalobacter)
The steps and any description are KEGG's general ones. This genome's genes are matched to them by orthology.
Only part of this genome's gene assignments is listed here.
Class: Pathway map

Pentose phosphate pathway (Pentose phosphate cycle) (module M00004, complete in this genome)
1) beta-D-Glucose 6-phosphate <=> D-Glucono-1,5-lactone 6-phosphate. beta-D-Glucose 6-phosphate + NADP+ <=> D-Glucono-1,5-lactone 6-phosphate + NADPH + H+ (R02736, EC 1.1.1.363, 1.1.1.49). Catalysed by glucose-6-phosphate 1-dehydrogenase: zwf (SR908_04630). Alternatively: beta-D-Glucose 6-phosphate + NAD+ <=> D-Glucono-1,5-lactone 6-phosphate + NADH + H+ (R10907, EC 1.1.1.363). Catalysed by glucose-6-phosphate 1-dehydrogenase: zwf.
2) D-Glucono-1,5-lactone 6-phosphate <=> 6-Phospho-D-gluconate. D-Glucono-1,5-lactone 6-phosphate + H2O <=> 6-Phospho-D-gluconate (R02035, EC 3.1.1.31). Catalysed by 6-phosphogluconolactonase: pgl (SR908_04625).
3) 6-Phospho-D-gluconate <=> D-Ribulose 5-phosphate. 6-Phospho-D-gluconate + NADP+ <=> D-Ribulose 5-phosphate + CO2 + NADPH + H+ (R01528, EC 1.1.1.44). Catalysed by 6-phosphogluconate dehydrogenase: gnd (SR908_10810). Alternatively: 6-Phospho-D-gluconate + NAD+ <=> D-Ribulose 5-phosphate + CO2 + NADH + H+ (R10221, EC 1.1.1.343). Catalysed by 6-phosphogluconate dehydrogenase: gnd.
4) D-Ribulose 5-phosphate <=> D-Xylulose 5-phosphate (R01529, EC 5.1.3.1). Catalysed by ribulose-phosphate 3-epimerase: rpe (SR908_02410).
5) From the product of step 3: D-Ribulose 5-phosphate <=> D-Ribose 5-phosphate. D-Ribose 5-phosphate <=> D-Ribulose 5-phosphate (R01056, EC 5.3.1.6). Catalysed by ribose 5-phosphate isomerase A: rpiA (SR908_08595); ribose 5-phosphate isomerase B: rpiB (SR908_06390), SR908_06505.
6) D-Ribose 5-phosphate + D-Xylulose 5-phosphate <=> Sedoheptulose 7-phosphate + D-Glyceraldehyde 3-phosphate. Sedoheptulose 7-phosphate + D-Glyceraldehyde 3-phosphate <=> D-Ribose 5-phosphate + D-Xylulose 5-phosphate (R01641, EC 2.2.1.1). Catalysed by transketolase: tkt (SR908_06365), tkt (SR908_06525).
7) Sedoheptulose 7-phosphate + D-Glyceraldehyde 3-phosphate <=> D-Erythrose 4-phosphate + D-Fructose 6-phosphate (R08575, EC 2.2.1.2). Catalysed by transaldolase: tal (SR908_06520), tal (SR908_10745).
8) D-Erythrose 4-phosphate + D-Xylulose 5-phosphate <=> D-Fructose 6-phosphate + D-Glyceraldehyde 3-phosphate. D-Fructose 6-phosphate + D-Glyceraldehyde 3-phosphate <=> D-Erythrose 4-phosphate + D-Xylulose 5-phosphate (R01067, EC 2.2.1.1). Catalysed by transketolase: tkt.
9) D-Fructose 6-phosphate <=> alpha-D-Glucose 6-phosphate. alpha-D-Glucose 6-phosphate <=> D-Fructose 6-phosphate (R13199, EC 5.3.1.9). Catalysed by glucose-6-phosphate isomerase: pgi (SR908_03400), pgi (SR908_12155).
10) alpha-D-Glucose 6-phosphate <=> beta-D-Glucose 6-phosphate (R02739, EC 5.1.3.15, 5.3.1.9). Catalysed by glucose-6-phosphate 1-epimerase: SR908_12165; glucose-6-phosphate isomerase: pgi.

Benzoate degradation, benzoate => catechol / methylbenzoate => methylcatechol (module M00551, complete in this genome)
1) Benzoate <=> (1R,6S)-1,6-Dihydroxycyclohexa-2,4-diene-1-carboxylate. Benzoate + NADH + H+ + Oxygen <=> (1R,6S)-1,6-Dihydroxycyclohexa-2,4-diene-1-carboxylate + NAD+ (R05621, EC 1.14.12.10). Catalysed by benzoate/toluate 1,2-dioxygenase subunit alpha: SR908_06650; benzoate/toluate 1,2-dioxygenase subunit beta: SR908_06610, benB (SR908_06645); benzoate/toluate 1,2-dioxygenase reductase component: benC (SR908_06605).
2) (1R,6S)-1,6-Dihydroxycyclohexa-2,4-diene-1-carboxylate <=> Catechol. (1R,6S)-1,6-Dihydroxycyclohexa-2,4-diene-1-carboxylate + NAD+ <=> Catechol + NADH + CO2 + H+ (R00813, EC 1.3.1.25). Catalysed by dihydroxycyclohexadiene carboxylate dehydrogenase: benD (SR908_06600).
3) New starting compound: Toluate <=> cis-1,2-Dihydroxy-4-methylcyclohexa-3,5-diene-1-carboxylate. Toluate + Oxygen + NADH + H+ <=> cis-1,2-Dihydroxy-4-methylcyclohexa-3,5-diene-1-carboxylate + NAD+ (R05290, EC 1.14.12.-). Catalysed by benzoate/toluate 1,2-dioxygenase subunit alpha: SR908_06650; benzoate/toluate 1,2-dioxygenase subunit beta: SR908_06610, benB; benzoate/toluate 1,2-dioxygenase reductase component: benC.
4) cis-1,2-Dihydroxy-4-methylcyclohexa-3,5-diene-1-carboxylate <=> 4-Methylcatechol. cis-1,2-Dihydroxy-4-methylcyclohexa-3,5-diene-1-carboxylate + NAD+ <=> 4-Methylcatechol + CO2 + NADH + H+ (R05292, EC 1.3.1.67). Catalysed by dihydroxycyclohexadiene carboxylate dehydrogenase: benD.
5) New starting compound: o-Toluate <=> 1,2-Dihydroxy-6-methylcyclohexa-3,5-dienecarboxylate. o-Toluate + Oxygen + NADH + H+ <=> 1,2-Dihydroxy-6-methylcyclohexa-3,5-dienecarboxylate + NAD+ (R05428, EC 1.14.12.-). Catalysed by benzoate/toluate 1,2-dioxygenase subunit alpha: SR908_06650; benzoate/toluate 1,2-dioxygenase subunit beta: SR908_06610, benB; benzoate/toluate 1,2-dioxygenase reductase component: benC.
6) 1,2-Dihydroxy-6-methylcyclohexa-3,5-dienecarboxylate <=> 2,3-Dihydroxytoluene. 1,2-Dihydroxy-6-methylcyclohexa-3,5-dienecarboxylate + NAD+ <=> 2,3-Dihydroxytoluene + NADH + CO2 + H+ (R05314, EC 1.3.1.68). Catalysed by dihydroxycyclohexadiene carboxylate dehydrogenase: benD.
7) New starting compound: m-Methylbenzoate <=> 1,6-Dihydroxy-5-methylcyclohexa-2,4-dienecarboxylate. m-Methylbenzoate + NADH + Oxygen + H+ <=> 1,6-Dihydroxy-5-methylcyclohexa-2,4-dienecarboxylate + NAD+ (R05665, EC 1.14.12.-). Catalysed by benzoate/toluate 1,2-dioxygenase subunit alpha: SR908_06650; benzoate/toluate 1,2-dioxygenase subunit beta: SR908_06610, benB; benzoate/toluate 1,2-dioxygenase reductase component: benC.
8) 1,6-Dihydroxy-5-methylcyclohexa-2,4-dienecarboxylate <=> 2,3-Dihydroxytoluene. 1,6-Dihydroxy-5-methylcyclohexa-2,4-dienecarboxylate + NAD+ <=> 2,3-Dihydroxytoluene + CO2 + NADH + H+ (R05309, EC 1.3.1.-). Catalysed by dihydroxycyclohexadiene carboxylate dehydrogenase: benD.

Ectoine biosynthesis, aspartate => ectoine (module M00033, complete in this genome)
1) L-Aspartate <=> 4-Phospho-L-aspartate. ATP + L-Aspartate <=> ADP + 4-Phospho-L-aspartate (R00480, EC 2.7.2.4). Catalysed by aspartate kinase: SR908_10650.
2) 4-Phospho-L-aspartate <=> L-Aspartate 4-semialdehyde. L-Aspartate 4-semialdehyde + Orthophosphate + NADP+ <=> 4-Phospho-L-aspartate + NADPH + H+ (R02291, EC 1.2.1.11). Catalysed by aspartate-semialdehyde dehydrogenase: asd (SR908_03005).
3) L-Aspartate 4-semialdehyde <=> L-2,4-Diaminobutanoate. L-Glutamate + L-Aspartate 4-semialdehyde <=> 2-Oxoglutarate + L-2,4-Diaminobutanoate (R06977, EC 2.6.1.76). Catalysed by diaminobutyrate-2-oxoglutarate transaminase: ectB (SR908_00270); L-2,4-diaminobutyrate transaminase: SR908_04545.
4) L-2,4-Diaminobutanoate <=> N(gamma)-Acetyldiaminobutyrate. L-2,4-Diaminobutanoate + Acetyl-CoA <=> N(gamma)-Acetyldiaminobutyrate + CoA (R06978, EC 2.3.1.178). Catalysed by L-2,4-diaminobutyric acid acetyltransferase: ectA (SR908_00265).
5) N(gamma)-Acetyldiaminobutyrate <=> Ectoine. N(gamma)-Acetyldiaminobutyrate <=> H2O + Ectoine (R06979, EC 4.2.1.108). Catalysed by L-ectoine synthase: SR908_00275.

Methylcitrate cycle (module M00982, complete in this genome)
1) Oxaloacetate + Propanoyl-CoA <=> 2-Methylcitrate. 2-Methylcitrate + CoA <=> Propanoyl-CoA + Oxaloacetate + H2O (R00931, EC 2.3.3.5). Catalysed by 2-methylcitrate synthase: prpC (SR908_02855).
2) 2-Methylcitrate <=> 2-Methyl-trans-aconitate. Reaction R11263.
3) 2-Methyl-trans-aconitate <=> (Z)-But-2-ene-1,2,3-tricarboxylate. Reaction R11264.
- Alternative to steps 2-3: 2-Methylcitrate <=> (Z)-But-2-ene-1,2,3-tricarboxylate. 2-Methylcitrate <=> (Z)-But-2-ene-1,2,3-tricarboxylate + H2O (R04424, EC 4.2.1.79). Catalysed by 2-methylcitrate dehydratase: prpD (SR908_02850).
4) (Z)-But-2-ene-1,2,3-tricarboxylate <=> (2S,3R)-3-Hydroxybutane-1,2,3-tricarboxylate. (2S,3R)-3-Hydroxybutane-1,2,3-tricarboxylate <=> (Z)-But-2-ene-1,2,3-tricarboxylate + H2O (R04425, EC 4.2.1.99). Catalysed by aconitate hydratase 2 / 2-methylisocitrate dehydratase: acnB (SR908_01215); aconitate hydratase A / 2-methylisocitrate dehydratase: acnA (SR908_05810).
5) (2S,3R)-3-Hydroxybutane-1,2,3-tricarboxylate <=> Succinate. (2S,3R)-3-Hydroxybutane-1,2,3-tricarboxylate <=> Pyruvate + Succinate (R00409, EC 4.1.3.30). Catalysed by isocitrate/methylisocitrate lyase: aceA (SR908_03000); methylisocitrate lyase: prpB (SR908_02860).
6) Succinate <=> Fumarate. Quinone + Succinate <=> Hydroquinone + Fumarate (R02164, EC 1.3.5.1). Catalysed by succinate dehydrogenase flavoprotein subunit: sdhA (SR908_13740); succinate dehydrogenase iron-sulfur subunit: SR908_13745; succinate dehydrogenase cytochrome b subunit: sdhC (SR908_13730); succinate dehydrogenase membrane anchor subunit: sdhD (SR908_13735).
7) Fumarate <=> (S)-Malate. (S)-Malate <=> Fumarate + H2O (R01082, EC 4.2.1.2). Catalysed by fumarate hydratase, class I: SR908_00055; fumarate hydratase, class II: SR908_01445.
8) (S)-Malate <=> Oxaloacetate. (S)-Malate + Quinone <=> Oxaloacetate + Hydroquinone (R00361, EC 1.1.5.4). Catalysed by malate dehydrogenase (quinone): mqo (SR908_03550).

Entner-Doudoroff pathway, glucose-6P => glyceraldehyde-3P + pyruvate (module M00008, complete in this genome)
1) beta-D-Glucose 6-phosphate <=> D-Glucono-1,5-lactone 6-phosphate. Reaction R02736 (zwf), as in step 1 of module M00004.
2) D-Glucono-1,5-lactone 6-phosphate <=> 6-Phospho-D-gluconate. Reaction R02035 (pgl), as in step 2 of module M00004.
3) 6-Phospho-D-gluconate <=> 2-Dehydro-3-deoxy-6-phospho-D-gluconate. 6-Phospho-D-gluconate <=> 2-Dehydro-3-deoxy-6-phospho-D-gluconate + H2O (R02036, EC 4.2.1.12). Catalysed by phosphogluconate dehydratase: edd (SR908_12175).
4) 2-Dehydro-3-deoxy-6-phospho-D-gluconate <=> D-Glyceraldehyde 3-phosphate + Pyruvate (R05605, EC 4.1.2.14). Catalysed by 2-dehydro-3-deoxyphosphogluconate aldolase / (4S)-4-hydroxy-2-oxoglutarate aldolase: SR908_04620.

Assimilatory sulfate reduction, sulfate => H2S (module M00176, complete in this genome)
1) Sulfate <=> Adenylyl sulfate. ATP + Sulfate <=> Diphosphate + Adenylyl sulfate (R00529, EC 2.7.7.4). Catalysed by bifunctional enzyme CysN/CysC: cysN (SR908_15785); sulfate adenylyltransferase subunit 1: cysN (SR908_03430); sulfate adenylyltransferase subunit 2: cysD (SR908_03435), cysD (SR908_15775).
2) Adenylyl sulfate <=> 3'-Phosphoadenylyl sulfate. ATP + Adenylyl sulfate <=> ADP + 3'-Phosphoadenylyl sulfate (R00509, EC 2.7.1.25). Catalysed by bifunctional enzyme CysN/CysC: cysN.
3) 3'-Phosphoadenylyl sulfate <=> Sulfite. Thioredoxin + 3'-Phosphoadenylyl sulfate <=> Thioredoxin disulfide + Sulfite + Adenosine 3',5'-bisphosphate (R02021, EC 1.8.4.8). Catalysed by phosphoadenosine phosphosulfate reductase: SR908_02890.
4) Sulfite <=> Hydrogen sulfide. Hydrogen sulfide + 3 NADP+ + 3 H2O <=> Sulfite + 3 NADPH + 3 H+ (R00858, EC 1.8.1.2). Catalysed by sulfite reductase (NADPH) flavoprotein alpha-component: SR908_04160; sulfite reductase (NADPH) hemoprotein beta-component: SR908_00335, SR908_04155.

Catechol ortho-cleavage, catechol => 3-oxoadipate (module M00568, complete in this genome)
1) Catechol <=> cis,cis-Muconate. Catechol + Oxygen <=> cis,cis-Muconate (R00817, EC 1.13.11.1). Catalysed by catechol 1,2-dioxygenase: catA (SR908_06655).
2) cis,cis-Muconate <=> (S)-5-Oxo-2,5-dihydrofuran-2-acetate (R06989, EC 5.5.1.1). Catalysed by muconate cycloisomerase: SR908_06665.
3) (S)-5-Oxo-2,5-dihydrofuran-2-acetate <=> 2-Oxo-2,3-dihydrofuran-5-acetate (R06990, EC 5.3.3.4). Catalysed by muconolactone D-isomerase: catC (SR908_06660).
4) 2-Oxo-2,3-dihydrofuran-5-acetate <=> 3-Oxoadipate. 2-Oxo-2,3-dihydrofuran-5-acetate + H2O <=> 3-Oxoadipate (R02991, EC 3.1.1.24). Catalysed by 3-oxoadipate enol-lactonase / 4-carboxymuconolactone decarboxylase: SR908_06735.

Ectoine degradation, ectoine => aspartate (module M00919, complete in this genome)
1) Ectoine <=> N(alpha)-Acetyl-L-2,4-diaminobutyrate. Ectoine + H2O <=> N(alpha)-Acetyl-L-2,4-diaminobutyrate (R09800, EC 3.5.4.44). Catalysed by ectoine hydrolase: doeA (SR908_04585).
2) N(alpha)-Acetyl-L-2,4-diaminobutyrate <=> L-2,4-Diaminobutanoate. N(alpha)-Acetyl-L-2,4-diaminobutyrate + H2O <=> L-2,4-Diaminobutanoate + Acetate (R09801, EC 3.5.1.125). Catalysed by N2-acetyl-L-2,4-diaminobutanoate deacetylase: doeB (SR908_04580).
3) L-2,4-Diaminobutanoate <=> L-Aspartate 4-semialdehyde. Reaction R06977 (ectB, SR908_04545), as in step 3 of module M00033.
4) L-Aspartate 4-semialdehyde <=> L-Aspartate. L-Aspartate 4-semialdehyde + NAD+ + H2O <=> L-Aspartate + NADH + H+ (R09805, EC 1.2.1.-). Catalysed by aspartate-semialdehyde dehydrogenase: SR908_04550.

Dissimilatory nitrate reduction, nitrate => ammonia (module M00530, complete in this genome)
1) Nitrate <=> Nitrite. Nitrite + Acceptor + H2O <=> Nitrate + Reduced acceptor (R00798, EC 1.7.99.-). Catalysed by nitrate reductase / nitrite oxidoreductase, alpha subunit: SR908_04435; nitrate reductase / nitrite oxidoreductase, beta subunit: narH (SR908_04485); nitrate reductase gamma subunit: narI (SR908_04495). Alternatively: Nitrate + Hydroquinone <=> Nitrite + Quinone + H2O (R09497, EC 1.7.5.1). Catalysed by nitrate reductase / nitrite oxidoreductase, alpha subunit: SR908_04435; nitrate reductase / nitrite oxidoreductase, beta subunit: narH; nitrate reductase gamma subunit: narI.
2) Nitrite <=> Ammonia. Ammonia + 3 NAD+ + 2 H2O <=> Nitrite + 3 NADH + 3 H+ (R00787, EC 1.7.1.15, 1.7.1.4). Catalysed by nitrite reductase (NADH) large subunit: nirB (SR908_13115); nitrite reductase (NADH) small subunit: nirD (SR908_13110); nitrite reductase [NAD(P)H] large subunit: SR908_13120.

Reductive pentose phosphate cycle (Calvin cycle) (module M00165, partly present)
1) CO2 + D-Ribulose 1,5-bisphosphate <=> 3-Phospho-D-glycerate. Reaction R00024.
2) 3-Phospho-D-glycerate <=> 3-Phospho-D-glyceroyl phosphate. ATP + 3-Phospho-D-glycerate <=> ADP + 3-Phospho-D-glyceroyl phosphate (R01512, EC 2.7.2.3). Catalysed by phosphoglycerate kinase: SR908_06465.
3) 3-Phospho-D-glyceroyl phosphate <=> D-Glyceraldehyde 3-phosphate. D-Glyceraldehyde 3-phosphate + Orthophosphate + NAD+ <=> 3-Phospho-D-glyceroyl phosphate + NADH + H+ (R01061, EC 1.2.1.12). Catalysed by glyceraldehyde 3-phosphate dehydrogenase (phosphorylating): gap (SR908_12180), SR908_15210.
4) D-Glyceraldehyde 3-phosphate <=> Glycerone phosphate (R01015, EC 5.3.1.1). Catalysed by triosephosphate isomerase (TIM): SR908_06400, tpiA (SR908_09045).
5) D-Glyceraldehyde 3-phosphate + Glycerone phosphate <=> D-Fructose 1,6-bisphosphate. D-Fructose 1,6-bisphosphate <=> Glycerone phosphate + D-Glyceraldehyde 3-phosphate (R01068, EC 4.1.2.13). Catalysed by fructose-bisphosphate aldolase, class II: fba (SR908_06470); fructose-bisphosphate aldolase, class I: SR908_06335, SR908_06445.
6) D-Fructose 1,6-bisphosphate <=> D-Fructose 6-phosphate. Reaction R00762.
7) D-Fructose 6-phosphate + D-Glyceraldehyde 3-phosphate <=> D-Erythrose 4-phosphate + D-Xylulose 5-phosphate. Reaction R01067 (tkt), as in step 8 of module M00004.
8) D-Erythrose 4-phosphate + Glycerone phosphate <=> Sedoheptulose 1,7-bisphosphate. Sedoheptulose 1,7-bisphosphate <=> Glycerone phosphate + D-Erythrose 4-phosphate (R01829, EC 4.1.2.13). Catalysed by fructose-bisphosphate aldolase, class II: fba; fructose-bisphosphate aldolase, class I: SR908_06335, SR908_06445.
9) From the product of step 7: D-Erythrose 4-phosphate + D-Fructose 6-phosphate <=> Sedoheptulose 7-phosphate + D-Glyceraldehyde 3-phosphate. Reaction R08575 (tal), as in step 7 of module M00004.
10) From the product of step 8: Sedoheptulose 1,7-bisphosphate <=> Sedoheptulose 7-phosphate. Reaction R01845.
11) Sedoheptulose 7-phosphate + D-Glyceraldehyde 3-phosphate <=> D-Ribose 5-phosphate + D-Xylulose 5-phosphate. Reaction R01641 (tkt), as in step 6 of module M00004.
12) D-Ribose 5-phosphate <=> D-Ribulose 5-phosphate. Reaction R01056 (rpiA, rpiB, SR908_06505), as in step 5 of module M00004.
13) From the product of step 11: D-Xylulose 5-phosphate <=> D-Ribulose 5-phosphate. Reaction R01529 (rpe), as in step 4 of module M00004.
14) D-Ribulose 5-phosphate <=> D-Ribulose 1,5-bisphosphate. ATP + D-Ribulose 5-phosphate <=> ADP + D-Ribulose 1,5-bisphosphate (R01523, EC 2.7.1.19). Catalysed by phosphoribulokinase: SR908_12045.

Reductive citrate cycle (Arnon-Buchanan cycle) (module M00173, partly present)
1) Acetyl-CoA <=> Pyruvate. Reaction R01196 or R10866.
2) Pyruvate <=> Phosphoenolpyruvate. ATP + Pyruvate + H2O <=> AMP + Phosphoenolpyruvate + Orthophosphate (R00199, EC 2.7.9.2). Catalysed by pyruvate, water dikinase: ppsA (SR908_01245).
3) Phosphoenolpyruvate <=> Oxaloacetate. Orthophosphate + Oxaloacetate <=> H2O + Phosphoenolpyruvate + CO2 (R00345, EC 4.1.1.31). Catalysed by phosphoenolpyruvate carboxylase: ppc (SR908_15570).
- Alternative to steps 2-3: Pyruvate <=> Oxaloacetate. ATP + Pyruvate + HCO3- <=> ADP + Orthophosphate + Oxaloacetate (R00344, EC 6.4.1.1). Catalysed by pyruvate carboxylase subunit A: SR908_15150; pyruvate carboxylase subunit B: oadA (SR908_15155).
4) Oxaloacetate <=> (S)-Malate. Reaction R00342.
5) (S)-Malate <=> Fumarate. Reaction R01082 (SR908_00055, SR908_01445), as in step 7 of module M00982.
6) Fumarate <=> Succinate. Reaction R02164 (sdhA, SR908_13745, sdhC, sdhD), as in step 6 of module M00982.
7) Succinate <=> Succinyl-CoA. ATP + Succinate + CoA <=> ADP + Orthophosphate + Succinyl-CoA (R00405, EC 6.2.1.5). Catalysed by succinyl-CoA synthetase alpha subunit: sucD (SR908_13770); succinyl-CoA synthetase beta subunit: sucC (SR908_13765).
8) Succinyl-CoA <=> 2-Oxoglutarate. Reaction R01197.
9) 2-Oxoglutarate <=> Isocitrate. Isocitrate + NADP+ <=> 2-Oxoglutarate + CO2 + NADPH + H+ (R00267, EC 1.1.1.42). Catalysed by isocitrate dehydrogenase: SR908_10130.
10) Isocitrate <=> cis-Aconitate. Isocitrate <=> cis-Aconitate + H2O (R01900, EC 4.2.1.3). Catalysed by aconitate hydratase: SR908_03950, acnA; aconitate hydratase 2 / 2-methylisocitrate dehydratase: acnB.
11) cis-Aconitate <=> Citrate. Citrate <=> cis-Aconitate + H2O (R01325, EC 4.2.1.3). Catalysed by aconitate hydratase: SR908_03950, acnA; aconitate hydratase 2 / 2-methylisocitrate dehydratase: acnB.
12) Citrate <=> (3S)-Citryl-CoA. Reaction R01322.
13) (3S)-Citryl-CoA <=> Oxaloacetate + Acetyl-CoA. Reaction R00354.

Lysine degradation, bacteria, L-lysine => glutarate => succinate/acetyl-CoA (module M00957, partly present)
1) L-Lysine <=> 5-Aminopentanamide. Reaction R00449.
2) 5-Aminopentanamide <=> 5-Aminopentanoate. 5-Aminopentanamide + H2O <=> 5-Aminopentanoate + Ammonia (R02273, EC 3.5.1.30). Catalysed by 5-aminopentanamidase: SR908_05200.
3) 5-Aminopentanoate <=> 5-Oxopentanoate. 5-Aminopentanoate + 2-Oxoglutarate <=> 5-Oxopentanoate + L-Glutamate (R02274, EC 2.6.1.48). Catalysed by 5-aminovalerate/4-aminobutyrate aminotransferase: gabT (SR908_14135).
4) 5-Oxopentanoate <=> Glutarate. 5-Oxopentanoate + NAD+ + H2O <=> Glutarate + NADH + H+ (R02401, EC 1.2.1.20). Catalysed by succinate-semialdehyde dehydrogenase / glutarate-semialdehyde dehydrogenase: SR908_02180, SR908_06530, SR908_14140.
5) Glutarate + 2-Oxoglutarate <=> (S)-2-Hydroxyglutarate + Succinate. Reaction R12216.
6) (S)-2-Hydroxyglutarate <=> 2-Oxoglutarate. Reaction R12217.
7) From the product of step 4: Glutarate <=> Glutaryl-CoA. Reaction R13035.
8) Glutaryl-CoA <=> Crotonoyl-CoA. Reaction R02488.
9) Crotonoyl-CoA <=> (S)-3-Hydroxybutanoyl-CoA. (S)-3-Hydroxybutanoyl-CoA <=> Crotonoyl-CoA + H2O (R03026, EC 4.2.1.17). Catalysed by 3-hydroxyacyl-CoA dehydrogenase / enoyl-CoA hydratase / 3-hydroxybutyryl-CoA epimerase / enoyl-CoA isomerase: fadB (SR908_02710).
10) (S)-3-Hydroxybutanoyl-CoA <=> Acetoacetyl-CoA. (S)-3-Hydroxybutanoyl-CoA + NAD+ <=> Acetoacetyl-CoA + NADH + H+ (R01975, EC 1.1.1.35). Catalysed by 3-hydroxyacyl-CoA dehydrogenase / enoyl-CoA hydratase / 3-hydroxybutyryl-CoA epimerase / enoyl-CoA isomerase: fadB.
11) Acetoacetyl-CoA <=> Acetyl-CoA. 2 Acetyl-CoA <=> CoA + Acetoacetyl-CoA (R00238, EC 2.3.1.16, 2.3.1.9). Catalysed by acetyl-CoA C-acetyltransferase: SR908_09105; acetyl-CoA acyltransferase: fadA (SR908_02705).

Denitrification, nitrate => nitrogen (module M00529, partly present)
1) Nitrate <=> Nitrite. Reaction R00798 (SR908_04435, narH, narI), as in step 1 of module M00530.
2) Nitrite <=> Nitric oxide. Nitric oxide + H2O + Ferricytochrome c <=> Nitrite + Ferrocytochrome c + H+ (R00783, EC 1.7.2.1). Catalysed by nitrite reductase (NO-forming): nirK (SR908_04420). Alternatively: Nitric oxide + H2O + Oxidized azurin <=> Nitrite + Reduced azurin + H+ (R00785, EC 1.7.2.1). Catalysed by nitrite reductase (NO-forming): nirK.
3) Nitric oxide <=> Nitrous oxide. Reaction R00294.
4) Nitrous oxide <=> Nitrogen. Reaction R02804.

Galacturonate degradation, bacteria, galacturonate => pyruvate + glyceraldehyde-3P (module M00631, partly present)
1) D-Galacturonate <=> D-Tagaturonate. Reaction R01983.
2) D-Tagaturonate <=> D-Altronate. D-Altronate + NAD+ <=> D-Tagaturonate + NADH + H+ (R02555, EC 1.1.1.58). Catalysed by tagaturonate reductase: SR908_16215.
3) D-Altronate <=> 2-Dehydro-3-deoxy-D-gluconate. D-Altronate <=> 2-Dehydro-3-deoxy-D-gluconate + H2O (R01540, EC 4.2.1.7). Catalysed by altronate hydrolase: SR908_16220.
4) 2-Dehydro-3-deoxy-D-gluconate <=> 2-Dehydro-3-deoxy-6-phospho-D-gluconate. Reaction R01541.
5) 2-Dehydro-3-deoxy-6-phospho-D-gluconate <=> Pyruvate + D-Glyceraldehyde 3-phosphate. Reaction R05605 (SR908_04620), as in step 4 of module M00008.

Further reactions
- Acetyl-CoA <=> Malonyl-CoA. ATP + Acetyl-CoA + HCO3- <=> ADP + Orthophosphate + Malonyl-CoA (R00742, EC 6.4.1.2). Catalysed by acetyl-CoA carboxylase, biotin carboxylase subunit: accC (SR908_02155); acetyl-CoA carboxylase carboxyl transferase subunit alpha: accA (SR908_10420); acetyl-CoA carboxylase carboxyl transferase subunit beta: accD (SR908_14005); acetyl-CoA carboxylase biotin carboxyl carrier protein: accB (SR908_02150).
- 3-Hydroxypropionyl-CoA <=> Propenoyl-CoA. 3-Hydroxypropionyl-CoA <=> Propenoyl-CoA + H2O (R03045, EC 4.2.1.17). Catalysed by 3-hydroxyacyl-CoA dehydrogenase / enoyl-CoA hydratase / 3-hydroxybutyryl-CoA epimerase / enoyl-CoA isomerase: fadB.
- Acetoacetyl-CoA <=> (R)-3-Hydroxybutanoyl-CoA. (R)-3-Hydroxybutanoyl-CoA + NADP+ <=> Acetoacetyl-CoA + NADPH + H+ (R01977, EC 1.1.1.36). Catalysed by acetoacetyl-CoA reductase: phbB (SR908_06110).
- Oxaloacetate + Acetyl-CoA <=> Citrate. Citrate + CoA <=> Acetyl-CoA + H2O + Oxaloacetate (R00351, EC 2.3.3.1, 2.3.3.5). Catalysed by citrate synthase: gltA (SR908_13725); 2-methylcitrate synthase: prpC.
- Isocitrate <=> Oxalosuccinate. Isocitrate + NADP+ <=> Oxalosuccinate + NADPH + H+ (R01899, EC 1.1.1.42). Catalysed by isocitrate dehydrogenase: SR908_10130.
- Oxalosuccinate <=> 2-Oxoglutarate. Oxalosuccinate <=> 2-Oxoglutarate + CO2 (R00268, EC 1.1.1.42). Catalysed by isocitrate dehydrogenase: SR908_10130.
- 2-Oxoglutarate <=> L-Glutamate. L-Glutamate + NADP+ + H2O <=> 2-Oxoglutarate + Ammonia + NADPH + H+ (R00248, EC 1.4.1.13). Catalysed by glutamate synthase (NADPH) large chain: gltB (SR908_10595); glutamate synthase (NADPH) small chain: SR908_10600.
- L-Lysine <=> D-Lysine (R00460, EC 5.1.1.10). Catalysed by amino-acid racemase: SR908_07095.
- D-Lysine <=> 6-Amino-2-oxohexanoate (R13034). Catalysed by D-lysine oxidase: SR908_16145.
- 2-Oxoadipate <=> (R)-2-Hydroxyglutarate. 2-Oxoadipate + Oxygen <=> (R)-2-Hydroxyglutarate + CO2 (R13011, EC 1.13.11.93). Catalysed by 2-oxoadipate dioxygenase/decarboxylase: SR908_10800.
- Glycine <=> L-Serine. 5,10-Methylenetetrahydrofolate + Glycine + H2O <=> Tetrahydrofolate + L-Serine (R00945, EC 2.1.2.1). Catalysed by glycine hydroxymethyltransferase: glyA (SR908_03710).
- Hydroxypyruvate <=> D-Glycerate. D-Glycerate + NAD+ <=> Hydroxypyruvate + NADH + H+ (R01388, EC 1.1.1.29, 1.1.1.81). Catalysed by glycerate dehydrogenase: SR908_00095; glyoxylate/hydroxypyruvate reductase: SR908_04595.
- D-Glycerate <=> 2-Phospho-D-glycerate. D-Glycerate + ATP <=> 2-Phospho-D-glycerate + ADP (R08572, EC 2.7.1.165). Catalysed by glycerate 2-kinase: SR908_05760.
- 2-Phospho-D-glycerate <=> Phosphoenolpyruvate. 2-Phospho-D-glycerate <=> Phosphoenolpyruvate + H2O (R00658, EC 4.2.1.11). Catalysed by enolase 1/2/3: eno (SR908_10615).
- 5-Carboxy-2-pentenoyl-CoA <=> (3S)-3-Hydroxyadipyl-CoA. 5-Carboxy-2-pentenoyl-CoA + H2O <=> (3S)-3-Hydroxyadipyl-CoA (R06942, EC 4.2.1.17). Catalysed by 3-hydroxyacyl-CoA dehydrogenase / enoyl-CoA hydratase / 3-hydroxybutyryl-CoA epimerase / enoyl-CoA isomerase: fadB.
- (3S)-3-Hydroxyadipyl-CoA <=> 3-Oxoadipyl-CoA. (3S)-3-Hydroxyadipyl-CoA + NAD+ <=> 3-Oxoadipyl-CoA + NADH + H+ (R06941, EC 1.1.1.35). Catalysed by 3-hydroxyacyl-CoA dehydrogenase / enoyl-CoA hydratase / 3-hydroxybutyryl-CoA epimerase / enoyl-CoA isomerase: fadB.
- 3-Oxoadipyl-CoA <=> Succinyl-CoA. Succinyl-CoA + Acetyl-CoA <=> CoA + 3-Oxoadipyl-CoA (R00829, EC 2.3.1.16, 2.3.1.174). Catalysed by acetyl-CoA acyltransferase: fadA; 3-oxoadipyl-CoA thiolase: pcaF (SR908_06740).
- Acetate <=> Acetyl-CoA. ATP + Acetate + CoA <=> AMP + Diphosphate + Acetyl-CoA (R00235, EC 6.2.1.1). Catalysed by acetyl-CoA synthetase: acs (SR908_11785).
- 10-Formyltetrahydrofolate <=> 5,10-Methenyltetrahydrofolate. 5,10-Methenyltetrahydrofolate + H2O <=> 10-Formyltetrahydrofolate + H+ (R01655, EC 3.5.4.9). Catalysed by methylenetetrahydrofolate dehydrogenase (NADP+) / methenyltetrahydrofolate cyclohydrolase: folD (SR908_01165).
- 5,10-Methenyltetrahydrofolate <=> 5,10-Methylenetetrahydrofolate. 5,10-Methylenetetrahydrofolate + NADP+ <=> 5,10-Methenyltetrahydrofolate + NADPH (R01220, EC 1.5.1.5). Catalysed by methylenetetrahydrofolate dehydrogenase (NADP+) / methenyltetrahydrofolate cyclohydrolase: folD.
- 5,10-Methylenetetrahydrofolate <=> 5-Methyltetrahydrofolate. 5-Methyltetrahydrofolate + NAD+ <=> 5,10-Methylenetetrahydrofolate + NADH + H+ (R07168, EC 1.5.1.54). Catalysed by methylenetetrahydrofolate reductase (NADH): metF (SR908_06270).
- D-Galactonate <=> 2-Dehydro-3-deoxy-D-galactonate. D-Galactonate <=> 2-Dehydro-3-deoxy-D-galactonate + H2O (R03033, EC 4.2.1.6). Catalysed by galactonate dehydratase: dgoD (SR908_03700).
- 2-Hydroxy-5-carboxymethylmuconate semialdehyde <=> 5-Carboxymethyl-2-hydroxymuconate. 2-Hydroxy-5-carboxymethylmuconate semialdehyde + NAD+ + H2O <=> 5-Carboxymethyl-2-hydroxymuconate + NADH + H+ (R04418, EC 1.1.1.312). Catalysed by 2-hydroxy-4-carboxymuconate semialdehyde hemiacetal dehydrogenase: SR908_06775.
- 3-Oxopropanoate <=> Acetyl-CoA. 3-Oxopropanoate + CoA + NAD+ <=> Acetyl-CoA + CO2 + NADH + H+ (R00705, EC 1.2.1.18, 1.2.1.27). Catalysed by malonate-semialdehyde dehydrogenase (acetylating) / methylmalonate-semialdehyde dehydrogenase: SR908_02675, SR908_11560, SR908_13160.
- 3-Oxopropanoate <=> Acetyl-CoA. 3-Oxopropanoate + CoA + NADP+ <=> Acetyl-CoA + CO2 + NADPH + H+ (R00706, EC 1.2.1.18). Catalysed by malonate-semialdehyde dehydrogenase (acetylating) / methylmalonate-semialdehyde dehydrogenase: SR908_02675, SR908_11560, SR908_13160.
- D-Fructose 6-phosphate <=> D-Fructose 1,6-bisphosphate. ATP + D-Fructose 6-phosphate <=> ADP + D-Fructose 1,6-bisphosphate (R00756, EC 2.7.1.11). Catalysed by ATP-dependent phosphofructokinase / diphosphate-dependent phosphofructokinase: SR908_15045.
- Oxaloacetate <=> Phosphoenolpyruvate. ATP + Oxaloacetate <=> ADP + Phosphoenolpyruvate + CO2 (R00341, EC 4.1.1.49). Catalysed by phosphoenolpyruvate carboxykinase (ATP): SR908_03915.
- (S)-Malate <=> Pyruvate + CO2. (S)-Malate + NADP+ <=> Pyruvate + CO2 + NADPH + H+ (R00216, EC 1.1.1.40). Catalysed by malate dehydrogenase (oxaloacetate-decarboxylating)(NADP+): SR908_10545.
- 3-(Methylthio)propanoyl-CoA <=> 3-(Methylthio)acryloyl-CoA. 3-(Methylthio)propanoyl-CoA + Acceptor <=> 3-(Methylthio)acryloyl-CoA + Reduced acceptor (R11130, EC 1.3.99.41). Catalysed by 3-(methylsulfanyl)propanoyl-CoA dehydrogenase: SR908_02910, SR908_03840.
- Nitrite <=> Ammonia. Ammonia + 3 NADP+ + 2 H2O <=> Nitrite + 3 NADPH + 3 H+ (R00789, EC 1.7.1.4). Catalysed by nitrite reductase [NAD(P)H] large subunit: SR908_13120.
- Acetaldehyde <=> Acetate. Acetaldehyde + NAD+ + H2O <=> Acetate + NADH + H+ (R00710, EC 1.2.1.3). Catalysed by aldehyde dehydrogenase (NAD+): SR908_16015.
- Acetaldehyde <=> Acetate. Acetaldehyde + NADP+ + H2O <=> Acetate + NADPH + H+ (R00711, EC 1.2.1.-). Catalysed by aldehyde dehydrogenase: SR908_05565.
- Glycolate <=> Glyoxylate. Glycolate + NADP+ <=> Glyoxylate + NADPH + H+ (R00465, EC 1.1.1.79). Catalysed by glyoxylate/hydroxypyruvate reductase: SR908_04595.
- Glycolate <=> Glyoxylate. Glycolate + Oxygen <=> Glyoxylate + Hydrogen peroxide (R00475, EC 1.1.3.15). Catalysed by glycolate dehydrogenase FAD-linked subunit: glcD (SR908_04115); glycolate dehydrogenase FAD-binding subunit: glcE (SR908_04120); glycolate dehydrogenase iron-sulfur subunit: glcF (SR908_04125).
- Glycolate <=> Glyoxylate. Glycolate + Acceptor <=> Glyoxylate + Reduced acceptor (R00476, EC 1.1.99.14). Catalysed by glycolate dehydrogenase FAD-linked subunit: glcD; glycolate dehydrogenase FAD-binding subunit: glcE; glycolate dehydrogenase iron-sulfur subunit: glcF.
- Glycolate <=> Glyoxylate. Glycolate + NAD+ <=> Glyoxylate + NADH + H+ (R00717, EC 1.1.1.29). Catalysed by glycerate dehydrogenase: SR908_00095.
- (S)-Malate <=> Glyoxylate. (S)-Malate + CoA <=> Acetyl-CoA + H2O + Glyoxylate (R00472, EC 2.3.3.9). Catalysed by malate synthase: SR908_07855.
- Pyruvate <=> Phosphoenolpyruvate. ATP + Pyruvate <=> ADP + Phosphoenolpyruvate (R00200, EC 2.7.1.40). Catalysed by pyruvate kinase: pyk (SR908_15165).
- Pyruvate <=> Acetyl-CoA. Pyruvate + CoA + NAD+ <=> Acetyl-CoA + CO2 + NADH + H+ (R00209, EC 1.2.1.104). Catalysed by pyruvate dehydrogenase E1 component: aceE (SR908_11735); dihydrolipoyl dehydrogenase: lpdA (SR908_13760); pyruvate dehydrogenase E2 component (dihydrolipoyllysine-residue acetyltransferase): aceF (SR908_11740).
- Pyruvate + Succinate semialdehyde <=> 2,4-Dihydroxyhept-2-enedioate. Succinate semialdehyde + Pyruvate <=> 2,4-Dihydroxyhept-2-enedioate (R01647, EC 4.1.2.52). Catalysed by 4-hydroxy-2-oxoheptanedioate aldolase: SR908_03270.
- Succinate semialdehyde <=> Succinate. Succinate semialdehyde + NAD+ + H2O <=> Succinate + NADH + H+ (R00713, EC 1.2.1.16). Catalysed by succinate-semialdehyde dehydrogenase / glutarate-semialdehyde dehydrogenase: SR908_02180, SR908_06530, SR908_14140.
- Succinate semialdehyde <=> Succinate. Succinate semialdehyde + NADP+ + H2O <=> Succinate + NADPH + H+ (R00714, EC 1.2.1.16, 1.2.1.79). Catalysed by succinate-semialdehyde dehydrogenase / glutarate-semialdehyde dehydrogenase: SR908_02180, SR908_06530, SR908_14140.
- 4-Methylcatechol <=> 3-Methyl-cis,cis-hexadienedioate. 4-Methylcatechol + Oxygen <=> 3-Methyl-cis,cis-hexadienedioate (R05299, EC 1.13.11.1). Catalysed by catechol 1,2-dioxygenase: catA.
- 3-Methyl-cis,cis-hexadienedioate <=> 3-Methylmuconolactone (R09229, EC 5.5.1.1). Catalysed by muconate cycloisomerase: SR908_06665.
- L-Glutamate <=> L-Glutamine. 2 L-Glutamate + NADP+ <=> L-Glutamine + 2-Oxoglutarate + NADPH + H+ (R00114, EC 1.4.1.13). Catalysed by glutamate synthase (NADPH) large chain: gltB; glutamate synthase (NADPH) small chain: SR908_10600.
- L-Glutamate <=> 2-Oxoglutarate. L-Glutamate + NAD+ + H2O <=> 2-Oxoglutarate + Ammonia + NADH + H+ (R00243, EC 1.4.1.2). Catalysed by glutamate dehydrogenase: SR908_14360.
- 2-Oxoglutarate <=> Succinyl-CoA. 2-Oxoglutarate + CoA + NAD+ <=> Succinyl-CoA + CO2 + NADH + H+ (R08549, EC 1.2.1.105). Catalysed by 2-oxoglutarate dehydrogenase E1 component: SR908_13750; dihydrolipoyl dehydrogenase: lpdA; 2-oxoglutarate dehydrogenase E2 component (dihydrolipoamide succinyltransferase): odhB (SR908_13755).
- 4-Aminobutanoate <=> Succinate semialdehyde. 4-Aminobutanoate + 2-Oxoglutarate <=> Succinate semialdehyde + L-Glutamate (R01648, EC 2.6.1.19). Catalysed by 5-aminovalerate/4-aminobutyrate aminotransferase: gabT.
- L-Glutamate <=> L-Glutamyl-tRNA(Glu). tRNA(Glu) + L-Glutamate + ATP <=> L-Glutamyl-tRNA(Glu) + Diphosphate + AMP (R05578, EC 6.1.1.17). Catalysed by glutamyl-tRNA synthetase: gltX (SR908_13710).
- L-Glutamyl-tRNA(Glu) <=> (S)-4-Amino-5-oxopentanoate. L-Glutamyl-tRNA(Glu) + NADPH + H+ <=> (S)-4-Amino-5-oxopentanoate + tRNA(Glu) + NADP+ (R04109, EC 1.2.1.70). Catalysed by glutamyl-tRNA reductase: hemA (SR908_15020).
- (S)-4-Amino-5-oxopentanoate <=> 5-Aminolevulinate. 5-Aminolevulinate <=> (S)-4-Amino-5-oxopentanoate (R02272, EC 5.4.3.8). Catalysed by glutamate-1-semialdehyde 2,1-aminomutase: hemL (SR908_08450).
- 5-Aminolevulinate <=> Porphobilinogen. 2 5-Aminolevulinate <=> Porphobilinogen + 2 H2O (R00036, EC 4.2.1.24). Catalysed by porphobilinogen synthase: hemB (SR908_08325).
- Porphobilinogen <=> Hydroxymethylbilane. 4 Porphobilinogen + H2O <=> Hydroxymethylbilane + 4 Ammonia (R00084, EC 2.5.1.61). Catalysed by hydroxymethylbilane synthase: hemC (SR908_08910).
- Hydroxymethylbilane <=> Uroporphyrinogen III. Hydroxymethylbilane <=> Uroporphyrinogen III + H2O (R03165, EC 4.2.1.75). Catalysed by uroporphyrinogen-III synthase: SR908_08915.
- Uroporphyrinogen III <=> Precorrin 2. 2 S-Adenosyl-L-methionine + Uroporphyrinogen III <=> 2 S-Adenosyl-L-homocysteine + Precorrin 2 (R03194, EC 2.1.1.107). Catalysed by uroporphyrin-III C-methyltransferase / precorrin-2 dehydrogenase / sirohydrochlorin ferrochelatase: cobA (SR908_02335); uroporphyrin-III C-methyltransferase: cobA (SR908_13130); uroporphyrin-III C-methyltransferase: SR908_08920.
- Precorrin 2 <=> Sirohydrochlorin. Precorrin 2 + NAD+ <=> Sirohydrochlorin + NADH + H+ (R03947, EC 1.3.1.76). Catalysed by uroporphyrin-III C-methyltransferase / precorrin-2 dehydrogenase / sirohydrochlorin ferrochelatase: cobA.
- Isocitrate <=> Glyoxylate. Isocitrate <=> Succinate + Glyoxylate (R00479, EC 4.1.3.1). Catalysed by isocitrate/methylisocitrate lyase: aceA.
- 3-Phospho-D-glycerate <=> 3-Phosphonooxypyruvate. 3-Phospho-D-glycerate + NAD+ <=> 3-Phosphonooxypyruvate + NADH + H+ (R01513, EC 1.1.1.95). Catalysed by D-3-phosphoglycerate dehydrogenase / 2-oxoglutarate reductase: serA (SR908_07505).
- D-Fructose 6-phosphate <=> D-Fructose 1,6-bisphosphate. Diphosphate + D-Fructose 6-phosphate <=> Orthophosphate + D-Fructose 1,6-bisphosphate (R00764, EC 2.7.1.90). Catalysed by ATP-dependent phosphofructokinase / diphosphate-dependent phosphofructokinase: SR908_15045.
